Pathway: Nucleotide metabolism - Novilysobacter avium
KEGG pathway lavi01232
Organism: Novilysobacter avium (Prokaryotes > Bacteria > other Gammaproteobacteria > Novilysobacter)
Projected from a reference pathway through KEGG orthologs, so not all of it need apply to this organism.
Class: Pathway map

Deoxyribonucleotide biosynthesis, ADP/GDP/CDP/UDP => dATP/dGTP/dCTP/dUTP (module M00053, complete in this genome):
Step 1: ADP => dADP. dADP + Thioredoxin disulfide + H2O <=> Thioredoxin + ADP (R02017, EC 1.17.4.1). Catalysed by ribonucleoside-diphosphate reductase alpha chain: INQ42_03365, INQ42_11575; ribonucleoside-diphosphate reductase beta chain: INQ42_03360.
Step 2: dADP <=> dATP. ATP + dADP <=> ADP + dATP (R01137, EC 2.7.4.6). Catalysed by nucleoside-diphosphate kinase: ndk (INQ42_06275).
Step 3: New starting compound: GDP => dGDP. dGDP + Thioredoxin disulfide + H2O <=> GDP + Thioredoxin (R02019, EC 1.17.4.1). Catalysed by ribonucleoside-diphosphate reductase alpha chain: INQ42_03365, INQ42_11575; ribonucleoside-diphosphate reductase beta chain: INQ42_03360.
Step 4: dGDP <=> dGTP. ATP + dGDP <=> ADP + dGTP (R01857, EC 2.7.4.6). Catalysed by nucleoside-diphosphate kinase: ndk.
Step 5: New starting compound: CDP => dCDP. dCDP + Thioredoxin disulfide + H2O <=> Thioredoxin + CDP (R02024, EC 1.17.4.1). Catalysed by ribonucleoside-diphosphate reductase alpha chain: INQ42_03365, INQ42_11575; ribonucleoside-diphosphate reductase beta chain: INQ42_03360.
Step 6: dCDP <=> dCTP. ATP + dCDP <=> ADP + dCTP (R02326, EC 2.7.4.6). Catalysed by nucleoside-diphosphate kinase: ndk.
Step 7: New starting compound: UDP <=> dUDP. dUDP + Thioredoxin disulfide + H2O <=> Thioredoxin + UDP (R02018, EC 1.17.4.1). Catalysed by ribonucleoside-diphosphate reductase alpha chain: INQ42_03365, INQ42_11575; ribonucleoside-diphosphate reductase beta chain: INQ42_03360.
Step 8: dUDP <=> dUTP. ATP + dUDP <=> ADP + dUTP (R02331, EC 2.7.4.6). Catalysed by nucleoside-diphosphate kinase: ndk.

Pyrimidine deoxyribonucleotide biosynthesis, UDP => dTTP (module M00938, complete in this genome):
Step 1: UDP <=> dUDP. Reaction R02018 (INQ42_03365, INQ42_11575, INQ42_03360), as in step 7 of module M00053.
Step 2: dUDP <=> dUTP. Reaction R02331 (ndk), as in step 8 of module M00053.
Step 3: dUTP => dUMP. dUTP + H2O <=> dUMP + Diphosphate (R02100, EC 3.6.1.23). Catalysed by dUTP diphosphatase: dut (INQ42_00810).
Step 4: dUMP => dTMP. dUMP + 5,10-Methylenetetrahydrofolate <=> Dihydrofolate + dTMP (R02101, EC 2.1.1.45). Catalysed by thymidylate synthase: INQ42_10190.
Step 5: dTMP => dTDP. ATP + dTMP <=> ADP + dTDP (R02094, EC 2.7.4.9). Catalysed by dTMP kinase: INQ42_09140.
Step 6: dTDP <=> dTTP. ATP + dTDP <=> ADP + dTTP (R02093, EC 2.7.4.6). Catalysed by nucleoside-diphosphate kinase: ndk.

Guanine ribonucleotide biosynthesis, IMP => GDP,GTP (module M00050, complete in this genome):
Step 1: IMP => Xanthosine 5'-phosphate. IMP + NAD+ + H2O <=> Xanthosine 5'-phosphate + NADH + H+ (R01130, EC 1.1.1.205). Catalysed by IMP dehydrogenase: guaB (INQ42_06715).
Step 2: Xanthosine 5'-phosphate => GMP. ATP + Xanthosine 5'-phosphate + Ammonia <=> AMP + Diphosphate + GMP (R01230, EC 6.3.5.2). Catalysed by GMP synthase (glutamine-hydrolysing): guaA (INQ42_06710), INQ42_12065. Alternatively: ATP + Xanthosine 5'-phosphate + L-Glutamine + H2O <=> AMP + Diphosphate + GMP + L-Glutamate (R01231, EC 6.3.5.2). Catalysed by GMP synthase (glutamine-hydrolysing): guaA, INQ42_12065.
Step 3: GMP <=> GDP. ATP + GMP <=> ADP + GDP (R00332, EC 2.7.4.8). Catalysed by guanylate kinase: gmk (INQ42_03170).
Step 4: GDP <=> GTP. ATP + GDP <=> ADP + GTP (R00330, EC 2.7.4.6). Catalysed by nucleoside-diphosphate kinase: ndk.

Pyrimidine ribonucleotide biosynthesis, UMP => UDP/UTP,CDP/CTP (module M00052, complete in this genome):
Step 1: UMP <=> UDP. ATP + UMP <=> ADP + UDP (R00158, EC 2.7.4.22). Catalysed by uridylate kinase: INQ42_08800.
Step 2: UDP <=> UTP. ATP + UDP <=> ADP + UTP (R00156, EC 2.7.4.6). Catalysed by nucleoside-diphosphate kinase: ndk.
Step 3: UTP => CTP. ATP + UTP + Ammonia <=> ADP + Orthophosphate + CTP (R00571, EC 6.3.4.2). Catalysed by CTP synthase: INQ42_03765. Alternatively: ATP + UTP + L-Glutamine + H2O <=> ADP + Orthophosphate + CTP + L-Glutamate (R00573, EC 6.3.4.2). Catalysed by CTP synthase: INQ42_03765.
Step 4: CTP <=> CDP. ATP + CDP <=> ADP + CTP (R00570, EC 2.7.4.6). Catalysed by nucleoside-diphosphate kinase: ndk.

Adenine ribonucleotide biosynthesis, IMP => ADP,ATP (module M00049, complete in this genome):
Step 1: IMP => N6-(1,2-Dicarboxyethyl)-AMP. GTP + IMP + L-Aspartate <=> GDP + Orthophosphate + N6-(1,2-Dicarboxyethyl)-AMP (R01135, EC 6.3.4.4). Catalysed by adenylosuccinate synthase: INQ42_03880.
Step 2: N6-(1,2-Dicarboxyethyl)-AMP => AMP. N6-(1,2-Dicarboxyethyl)-AMP <=> Fumarate + AMP (R01083, EC 4.3.2.2). Catalysed by adenylosuccinate lyase: purB (INQ42_07430).
Step 3: AMP <=> ADP. ATP + AMP <=> 2 ADP (R00127, EC 2.7.4.3). Catalysed by adenylate kinase: INQ42_03000.
Step 4: ADP <=> ATP. ATP + NDP <=> ADP + Nucleoside triphosphate (R00331, EC 2.7.4.6). Catalysed by nucleoside-diphosphate kinase: ndk.

Further reactions:
- IMP => Inosine. IMP + H2O <=> Inosine + Orthophosphate (R01126, EC 3.1.3.5). Catalysed by 5'-nucleotidase: INQ42_07340; 5'/3'-nucleotidase: surE (INQ42_03805).
- AMP => Adenosine. AMP + H2O <=> Adenosine + Orthophosphate (R00183, EC 3.1.3.5). Catalysed by 5'-nucleotidase: INQ42_07340; 5'/3'-nucleotidase: surE.
- GMP => Guanosine. GMP + H2O <=> Guanosine + Orthophosphate (R01227, EC 3.1.3.5). Catalysed by 5'-nucleotidase: INQ42_07340; 5'/3'-nucleotidase: surE.
- AMP => Adenine. AMP + H2O <=> Adenine + D-Ribose 5-phosphate (R00182, EC 3.2.2.4). Catalysed by pyrimidine/purine-5'-nucleotide nucleosidase: INQ42_04435.
- Hypoxanthine => IMP. IMP + Diphosphate <=> Hypoxanthine + 5-Phospho-alpha-D-ribose 1-diphosphate (R01132, EC 2.4.2.8). Catalysed by hypoxanthine phosphoribosyltransferase: INQ42_09045.
- dGMP => Deoxyguanosine. dGMP + H2O <=> Deoxyguanosine + Orthophosphate (R01968, EC 3.1.3.5). Catalysed by 5'-nucleotidase: INQ42_07340; 5'/3'-nucleotidase: surE.
- Guanine => GMP. GMP + Diphosphate <=> Guanine + 5-Phospho-alpha-D-ribose 1-diphosphate (R01229, EC 2.4.2.8). Catalysed by hypoxanthine phosphoribosyltransferase: INQ42_09045.
- dGMP <=> dGDP. ATP + dGMP <=> ADP + dGDP (R02090, EC 2.7.4.8). Catalysed by guanylate kinase: gmk.
- CMP => Cytosine. CMP + H2O <=> Cytosine + D-Ribose 5-phosphate (R00510, EC 3.2.2.10). Catalysed by pyrimidine/purine-5'-nucleotide nucleosidase: INQ42_04435.
- Cytosine => Uracil. Cytosine + H2O <=> Uracil + Ammonia (R00974, EC 3.5.4.1). Catalysed by cytosine/creatinine deaminase: INQ42_11740.
- Uracil => UMP. UMP + Diphosphate <=> Uracil + 5-Phospho-alpha-D-ribose 1-diphosphate (R00966, EC 2.4.2.9). Catalysed by uracil phosphoribosyltransferase: upp (INQ42_03640).
- UMP => Uridine. UMP + H2O <=> Uridine + Orthophosphate (R00963, EC 3.1.3.5). Catalysed by 5'-nucleotidase: INQ42_07340; 5'/3'-nucleotidase: surE.
- UMP => Uracil. UMP + H2O <=> Uracil + D-Ribose 5-phosphate (R12955, EC 3.2.2.10). Catalysed by pyrimidine/purine-5'-nucleotide nucleosidase: INQ42_04435.
- CMP => Cytidine. CMP + H2O <=> Cytidine + Orthophosphate (R00511, EC 3.1.3.5). Catalysed by 5'-nucleotidase: INQ42_07340; 5'/3'-nucleotidase: surE.
- CMP <=> CDP. ATP + CMP <=> ADP + CDP (R00512, EC 2.7.4.25). Catalysed by CMP/dCMP kinase: INQ42_06220.
- dUMP => dUDP. ATP + dUMP <=> ADP + dUDP (R02098, EC 2.7.4.9). Catalysed by dTMP kinase: INQ42_09140.
- dUMP => Deoxyuridine. dUMP + H2O <=> Deoxyuridine + Orthophosphate (R02102, EC 3.1.3.5). Catalysed by 5'-nucleotidase: INQ42_07340; 5'/3'-nucleotidase: surE.
- Deoxyuridine => dUMP. ATP + Deoxyuridine <=> ADP + dUMP (R02099, EC 2.7.1.21). Catalysed by thymidine kinase: INQ42_01165.
- dCMP => Deoxycytidine. dCMP + H2O <=> Deoxycytidine + Orthophosphate (R01664, EC 3.1.3.5). Catalysed by 5'-nucleotidase: INQ42_07340; 5'/3'-nucleotidase: surE.
- dCMP <=> dCDP. ATP + dCMP <=> ADP + dCDP (R01665, EC 2.7.4.25). Catalysed by CMP/dCMP kinase: INQ42_06220.
- dCTP => dUTP. dCTP + H2O <=> dUTP + Ammonia (R02325, EC 3.5.4.13). Catalysed by dCTP deaminase: INQ42_08100.
- dTMP => Thymidine. dTMP + H2O <=> Thymidine + Orthophosphate (R01569, EC 3.1.3.5). Catalysed by 5'-nucleotidase: INQ42_07340; 5'/3'-nucleotidase: surE.
- Thymidine => dTMP. ATP + Thymidine <=> ADP + dTMP (R01567, EC 2.7.1.21). Catalysed by thymidine kinase: INQ42_01165.
- dTMP => Thymine. dTMP + H2O <=> Thymine + 2-Deoxy-D-ribose 1-phosphate (R12956, EC 3.2.2.10). Catalysed by pyrimidine/purine-5'-nucleotide nucleosidase: INQ42_04435.
- dTTP => dTMP. dTTP + H2O <=> dTMP + Diphosphate (R11323, EC 3.6.1.-). Catalysed by nucleoside triphosphate pyrophosphatase: maf (INQ42_08940).
- Adenosine <=> AMP. ATP + Adenosine <=> ADP + AMP (R00185, EC 2.7.1.20). Catalysed by adenosine kinase: INQ42_11715.
- Xanthine => Xanthosine 5'-phosphate. Xanthosine 5'-phosphate + Diphosphate <=> Xanthine + 5-Phospho-alpha-D-ribose 1-diphosphate (R02142, EC 2.4.2.8). Catalysed by hypoxanthine phosphoribosyltransferase: INQ42_09045.
- Xanthosine 5'-phosphate => Xanthosine. Xanthosine 5'-phosphate + H2O <=> Xanthosine + Orthophosphate (R02719, EC 3.1.3.5). Catalysed by 5'-nucleotidase: INQ42_07340; 5'/3'-nucleotidase: surE.
- UTP => UMP. UTP + H2O <=> UMP + Diphosphate (R00662, EC 3.6.1.-). Catalysed by nucleoside triphosphate pyrophosphatase: maf; UTP pyrophosphatase: INQ42_06850.
- CTP => CMP. CTP + H2O <=> CMP + Diphosphate (R00515, EC 3.6.1.-). Catalysed by nucleoside triphosphate pyrophosphatase: maf.
- XTP => Xanthosine 5'-phosphate. XTP + H2O <=> Xanthosine 5'-phosphate + Diphosphate (R02720, EC 3.6.1.66). Catalysed by XTP/dITP diphosphohydrolase: rdgB (INQ42_03155).
- dIDP <=> dITP. ATP + dIDP <=> ADP + dITP (R03530, EC 2.7.4.6). Catalysed by nucleoside-diphosphate kinase: ndk.
- dITP => 2'-Deoxyinosine 5'-phosphate. dITP + H2O <=> 2'-Deoxyinosine 5'-phosphate + Diphosphate (R03531, EC 3.6.1.66). Catalysed by XTP/dITP diphosphohydrolase: rdgB.
- 2'-Deoxyinosine 5'-phosphate => Deoxyinosine. 2'-Deoxyinosine 5'-phosphate + H2O <=> Deoxyinosine + Orthophosphate (R12958, EC 3.1.3.5). Catalysed by 5'-nucleotidase: INQ42_07340; 5'/3'-nucleotidase: surE.
- IDP <=> ITP. ATP + IDP <=> ADP + ITP (R00722, EC 2.7.4.6). Catalysed by nucleoside-diphosphate kinase: ndk.
- dAMP <=> dADP. ATP + dAMP <=> ADP + dADP (R01547, EC 2.7.4.3). Catalysed by adenylate kinase: INQ42_03000.
- dAMP => Deoxyadenosine. dAMP + H2O <=> Deoxyadenosine + Orthophosphate (R02088, EC 3.1.3.5). Catalysed by 5'-nucleotidase: INQ42_07340; 5'/3'-nucleotidase: surE.

Modules complete in this genome:
- Adenine ribonucleotide biosynthesis, IMP => ADP,ATP (M00049)
- Guanine ribonucleotide biosynthesis, IMP => GDP,GTP (M00050)
- Pyrimidine ribonucleotide biosynthesis, UMP => UDP/UTP,CDP/CTP (M00052)
- Deoxyribonucleotide biosynthesis, ADP/GDP/CDP/UDP => dATP/dGTP/dCTP/dUTP (M00053)
- Pyrimidine deoxyribonucleotide biosynthesis, UDP => dTTP (M00938)
